Path2Models BMID000000142619: Synthesis and degradation of ketone bodies
Organism: Mycobacterium smegmatis JS623
5 reactions and 23 genes.
The model assigns no subsystems; reactions are grouped by the KEGG pathway of their KEGG reaction, so a group may be only a fragment of its pathway. Arrows are two-way because the pipeline did not curate directions.

- (R)-3-hydroxybutanoate + NAD(+) <-> H(+) + NADH(2-) + acetoacetate in the intracellular. (R)-3-Hydroxybutanoate:NAD+ oxidoreductase (EC 1.1.1.30), encoded by Mycsm_05832.
- acetoacetate + acetyl-CoA(4-) <-> (3S)-3-hydroxy-3-methylglutaryl-CoA(5-) in the intracellular. (S)-3-hydroxy-3-methylglutaryl-CoA acetoacetate-lyase (acetyl-CoA-forming) (EC 4.1.3.4), encoded by Mycsm_01556 or Mycsm_01812 or Mycsm_04651.
- H(+) + acetoacetate <-> CO(2) + acetone in the intracellular. Acetoacetate carboxy-lyase (acetone-forming) (EC 4.1.1.4), encoded by Mycsm_01688.
- acetoacetate + succinyl-CoA(5-) <-> acetoacetyl-CoA(4-) + succinate(2-) in the intracellular. succinyl-CoA:acetoacetate CoA-transferase (EC 2.8.3.5), encoded by Mycsm_06599 or Mycsm_06600.
- CoA + acetoacetyl-CoA(4-) <-> 2 acetyl-CoA(4-) in the intracellular. Acetyl-CoA:acetyl-CoA C-acetyltransferase (EC 2.3.1.16, 2.3.1.9), encoded by Mycsm_00198 or Mycsm_02093 or Mycsm_02106 or Mycsm_03299 or Mycsm_04462 or Mycsm_04579 or Mycsm_04632 or Mycsm_05090 or Mycsm_05286 or Mycsm_05358 or Mycsm_05492 or Mycsm_05756 or Mycsm_05808 or Mycsm_05820 or Mycsm_06602 or Mycsm_06644.

Genes: Mycsm_00198, Mycsm_02093, Mycsm_02106, Mycsm_03299, Mycsm_04462, Mycsm_04579, Mycsm_04632, Mycsm_05090, Mycsm_05286, Mycsm_05358, Mycsm_05492, Mycsm_05756, Mycsm_05808, Mycsm_05820, Mycsm_06602, Mycsm_06644, Mycsm_01556, Mycsm_01812, Mycsm_04651, Mycsm_01688, Mycsm_05832, Mycsm_06599, Mycsm_06600